Model Exported from COBRA Toolbox (JunGeng/Microbiota-D3): Citrate cycle (TCA cycle)
Organism: an organism or community that the file does not name
5 reactions and 4 genes.
The model file names no subsystems; reactions are grouped by the subsystem or pathway that their identifiers have in BiGG, VMH, KEGG or MetaCyc, so a group may be only a fragment of its pathway.

1. Citrate oxaloacetate-lyase ((pro-3S)-CH2COO- -> acetyl-CoA) (R00351), EC 2.3.3.1
   H2O + Acetyl-CoA + Oxaloacetate => CoA + H+ + Citrate  (cytosol)
   Genes: SMU_671

2. citrate hydro-lyase (R01325), EC 4.2.1.3
   Citrate <=> H2O + cis-Aconitate  (cytosol)
   Genes: SMU_670

3. isocitrate hydro-lyase (R01900), EC 4.2.1.3
   H2O + cis-Aconitate <=> Isocitrate  (cytosol)
   Genes: SMU_670

4. Succinate:ubiquinone oxidoreductase (R02164), EC 1.3.5.4
   Fumarate + FMNH2 <=> Succinate + FMN + H+  (cytosol)
   Genes: SMU_180

5. Succinate:CoA ligase (ADP-forming) (R00405), EC 6.2.1.5
   ATP + CoA + Succinate => ADP + Phosphate + Succinyl-CoA  (cytosol)
   Genes: SMU_Gap5